NP_bin_29_pep (JianfengLiu1/Biohydrogen_GEMs_iMeta): Pentose phosphate pathway
Organism: an organism or community that the file does not name
12 reactions and 11 genes.
The model file names no subsystems; reactions are grouped by the subsystem or pathway that their identifiers have in BiGG, VMH, KEGG or MetaCyc, so a group may be only a fragment of its pathway.

1. 2-dehydro-3-deoxy-phosphogluconate aldolase (EDA), EC 4.1.2.14, 4.1.2.55
   2-Dehydro-3-deoxy-D-gluconate 6-phosphate → Glyceraldehyde 3-phosphate + Pyruvate  (cytosol)
   Genes: NP_bin_29_GM000086

2. Transaldolase (TALA), EC 2.2.1.2
   Glyceraldehyde 3-phosphate + Sedoheptulose 7-phosphate ⇌ D-Erythrose 4-phosphate + D-Fructose 6-phosphate  (cytosol)
   Genes: NP_bin_29_GM000006

3. Sedoheptulose 1,7-bisphosphate D-glyceraldehyde-3-phosphate-lyase (FBA3), EC 4.1.2.13
   Sedoheptulose 1,7-bisphosphate ⇌ Dihydroxyacetone phosphate + D-Erythrose 4-phosphate  (cytosol)
   Genes: NP_bin_29_GM000077 or NP_bin_29_GM000963

4. Transketolase (TKT2), EC 2.2.1.1
   D-Erythrose 4-phosphate + D-Xylulose 5-phosphate ⇌ D-Fructose 6-phosphate + Glyceraldehyde 3-phosphate  (cytosol)
   Genes: NP_bin_29_GM000060

5. Transketolase (TKT1), EC 2.2.1.1
   Alpha-D-Ribose 5-phosphate + D-Xylulose 5-phosphate ⇌ Glyceraldehyde 3-phosphate + Sedoheptulose 7-phosphate  (cytosol)
   Genes: NP_bin_29_GM000060

6. Phosphofructokinase (s7p) (PFK_3), EC 2.7.1.11
   ATP + Sedoheptulose 7-phosphate → ADP + H+ + Sedoheptulose 1,7-bisphosphate  (cytosol)
   Genes: NP_bin_29_GM000447 or NP_bin_29_GM000777

7. G6PDH1, EC 1.1.1.363, 1.1.1.388
   D-Glucose 6-phosphate + NAD+ → 6-phospho-D-glucono-1,5-lactone + H+ + NADH  (cytosol)

8. 6-phosphogluconolactonase (PGL), EC 3.1.1.31
   6-phospho-D-glucono-1,5-lactone + H2O → 6-Phospho-D-gluconate + H+  (cytosol)
   Genes: NP_bin_29_GM001333

9. Phosphogluconate dehydrogenase (GND), EC 1.1.1.351, 1.1.1.44
   6-Phospho-D-gluconate + NADP+ → CO2 + NADPH + D-Ribulose 5-phosphate  (cytosol)

10. Ribulose 5-phosphate 3-epimerase (RPE), EC 5.1.3.1
   D-Ribulose 5-phosphate ⇌ D-Xylulose 5-phosphate  (cytosol)
   Genes: NP_bin_29_GM001443

11. Ribose-5-phosphate isomerase (RPI), EC 5.3.1.6
   Alpha-D-Ribose 5-phosphate ⇌ D-Ribulose 5-phosphate  (cytosol)
   Genes: NP_bin_29_GM000616

12. Glucose 6 phosphate isomerase (G6PI), EC 5.1.3.15, 5.3.1.9
   D-Glucose 6-phosphate ⇌ Beta D glucose 6 phosphate  (cytosol)
   Genes: NP_bin_29_GM001169